Glutamate Metabolism in an organism or community that the file does not name
Subsystem of target_model_Cluster23_nrps_ladderane (kaist-sbml/gem), a genome-scale metabolic model of an organism or community that the file does not name. It holds 5 reactions and 6 genes.

1. Glutamate Decarboxylase, EC 4.1.1.15
   H+ + L-Glutamate -> 4-Aminobutanoate + CO2  (cytoplasm)
   Genes: SVEN_RS16160

2. glutamate dehydrogenase (NAD, irreversible), EC 1.4.1.2, 1.4.1.3, 1.4.1.4
   NAD+ + L-Glutamate + H2O -> H+ + 2-Oxoglutarate + Ammonium + NADH  (cytoplasm)
   Genes: SVEN_RS13530

3. glutamate synthase (NADH2), EC 1.4.1.14
   H+ + 2-Oxoglutarate + NADH + L-Glutamine -> 2 L-Glutamate + NAD+  (cytoplasm)
   Genes: SVEN_RS08235

4. glutamine synthetase, EC 6.3.1.2
   L-Glutamate + Ammonium + ATP -> H+ + Phosphate + L-Glutamine + ADP  (cytoplasm)
   Genes: SVEN_RS09470 or SVEN_RS09155

5. glutaminase, EC 1.4.1.13, 1.4.7.1, 3.5.1.2
   L-Glutamine + H2O -> Ammonium + L-Glutamate  (cytoplasm)
   Genes: SVEN_RS00965